A KEGG organism pathway
Organism: Rhodococcus sp. JVH1 (Prokaryotes > Bacteria > Actinomycetota > Rhodococcus)
Derived from the reference map by orthology, which does not show that the pathway is active here.
Only part of this genome's gene assignments is listed here. (part 2 of 2)

Reaction sequence 15 (genes listed for only part of it)
3. 5-Amino-6-(5'-phosphoribosylamino)uracil => 5-Amino-6-(5'-phospho-D-ribitylamino)uracil. 5-Amino-6-(5'-phospho-D-ribitylamino)uracil + NADP+ <=> 5-Amino-6-(5'-phosphoribosylamino)uracil + NADPH + H+ (R03458, EC 1.1.1.193). Catalysed by diaminohydroxyphosphoribosylaminopyrimidine deaminase / 5-amino-6-(5-phosphoribosylamino)uracil reductase: ribD.
4. 5-Amino-6-(5'-phospho-D-ribitylamino)uracil => 5-Amino-6-(1-D-ribitylamino)uracil. Reaction R07280.
5. New starting compound: D-Ribulose 5-phosphate => L-3,4-Dihydroxybutan-2-one 4-phosphate. D-Ribulose 5-phosphate <=> L-3,4-Dihydroxybutan-2-one 4-phosphate + Formate (R07281, EC 4.1.99.12). Catalysed by 3,4-dihydroxy 2-butanone 4-phosphate synthase: JVH1_35225, ribB (JVH1_38010); 3,4-dihydroxy 2-butanone 4-phosphate synthase / GTP cyclohydrolase II: JVH1_22130.
6. 5-Amino-6-(1-D-ribitylamino)uracil + L-3,4-Dihydroxybutan-2-one 4-phosphate => 6,7-Dimethyl-8-(D-ribityl)lumazine. 5-Amino-6-(1-D-ribitylamino)uracil + L-3,4-Dihydroxybutan-2-one 4-phosphate <=> 6,7-Dimethyl-8-(D-ribityl)lumazine + 2 H2O + Orthophosphate (R04457, EC 2.5.1.78). Catalysed by 6,7-dimethyl-8-ribityllumazine synthase: ribH (JVH1_00630), JVH1_29185.
7. 6,7-Dimethyl-8-(D-ribityl)lumazine => Riboflavin. 2 6,7-Dimethyl-8-(D-ribityl)lumazine <=> Riboflavin + 5-Amino-6-(1-D-ribitylamino)uracil (R00066, EC 2.5.1.9). Catalysed by riboflavin synthase: JVH1_00640.
8. Riboflavin => FMN. Reaction R00549.
9. FMN => FAD. Reaction R00161.

Reaction sequence 16
1. L-Glutamine => Carbamoyl phosphate. 2 ATP + L-Glutamine + HCO3- + H2O <=> 2 ADP + Orthophosphate + L-Glutamate + Carbamoyl phosphate (R00575, EC 6.3.5.5). Catalysed by carbamoyl-phosphate synthase large subunit: carB (JVH1_00725); carbamoyl-phosphate synthase small subunit: carA (JVH1_00730).
2. Carbamoyl phosphate => N-Carbamoyl-L-aspartate. Carbamoyl phosphate + L-Aspartate <=> Orthophosphate + N-Carbamoyl-L-aspartate (R01397, EC 2.1.3.2). Catalysed by aspartate carbamoyltransferase catalytic subunit: JVH1_00745.
3. N-Carbamoyl-L-aspartate => (S)-Dihydroorotate. (S)-Dihydroorotate + H2O <=> N-Carbamoyl-L-aspartate (R01993, EC 3.5.2.3). Catalysed by dihydroorotase: JVH1_00740.
4. (S)-Dihydroorotate => Orotate. (S)-Dihydroorotate + Quinone <=> Orotate + Hydroquinone (R01868, EC 1.3.5.2). Catalysed by dihydroorotate dehydrogenase: JVH1_33285.
5. Orotate + 5-Phospho-alpha-D-ribose 1-diphosphate => Orotidine 5'-phosphate. Orotidine 5'-phosphate + Diphosphate <=> Orotate + 5-Phospho-alpha-D-ribose 1-diphosphate (R01870, EC 2.4.2.10). Catalysed by orotate phosphoribosyltransferase: pyrE (JVH1_08800).
6. Orotidine 5'-phosphate => UMP. Orotidine 5'-phosphate <=> UMP + CO2 (R00965, EC 4.1.1.23). Catalysed by orotidine-5'-phosphate decarboxylase: pyrF (JVH1_00720).

Reaction sequence 17 (genes listed for only part of it)
1. Chorismate <=> Isochorismate. Reaction R01717.
2. Isochorismate => 2-Succinyl-5-enolpyruvyl-6-hydroxy-3-cyclohexene-1-carboxylate. Isochorismate + 2-Oxoglutarate <=> 2-Succinyl-5-enolpyruvyl-6-hydroxy-3-cyclohexene-1-carboxylate + CO2 (R08165, EC 2.2.1.9). Catalysed by 2-succinyl-5-enolpyruvyl-6-hydroxy-3-cyclohexene-1-carboxylate synthase: menD (JVH1_27300).
3. 2-Succinyl-5-enolpyruvyl-6-hydroxy-3-cyclohexene-1-carboxylate => (1R,6R)-6-Hydroxy-2-succinylcyclohexa-2,4-diene-1-carboxylate. Reaction R08166.
4. (1R,6R)-6-Hydroxy-2-succinylcyclohexa-2,4-diene-1-carboxylate => 2-Succinylbenzoate. 2-Succinylbenzoate + H2O <=> (1R,6R)-6-Hydroxy-2-succinylcyclohexa-2,4-diene-1-carboxylate (R04031, EC 4.2.1.113). Catalysed by o-succinylbenzoate synthase: JVH1_27280.
5. 2-Succinylbenzoate => 2-Succinylbenzoyl-CoA. ATP + 2-Succinylbenzoate + CoA <=> AMP + Diphosphate + 2-Succinylbenzoyl-CoA (R04030, EC 6.2.1.26). Catalysed by o-succinylbenzoate---CoA ligase: menE (JVH1_27230).
6. 2-Succinylbenzoyl-CoA => 1,4-Dihydroxy-2-naphthoyl-CoA. Reaction R07263.
7. 1,4-Dihydroxy-2-naphthoyl-CoA => 1,4-Dihydroxy-2-naphthoate. 1,4-Dihydroxy-2-naphthoyl-CoA + H2O <=> 1,4-Dihydroxy-2-naphthoate + CoA (R07262, EC 3.1.2.28). Catalysed by 1,4-dihydroxy-2-naphthoyl-CoA hydrolase: JVH1_00220.
8. 1,4-Dihydroxy-2-naphthoate + all-trans-Polyprenyl diphosphate => Demethylmenaquinol. all-trans-Polyprenyl diphosphate + 1,4-Dihydroxy-2-naphthoate <=> Demethylmenaquinol + Diphosphate + CO2 (R10757, EC 2.5.1.74). Catalysed by 1,4-dihydroxy-2-naphthoate polyprenyltransferase: JVH1_27180.
9. Demethylmenaquinol => Menaquinol. Demethylmenaquinol + S-Adenosyl-L-methionine <=> Menaquinol + S-Adenosyl-L-homocysteine (R09736, EC 2.1.1.163). Catalysed by demethylmenaquinone methyltransferase / 2-methoxy-6-polyprenyl-1,4-benzoquinol methylase: JVH1_27320.

Reaction sequence 18 (genes listed for only part of it)
1. L-Tryptophan => L-Formylkynurenine. L-Tryptophan + Oxygen <=> L-Formylkynurenine (R00678, EC 1.13.11.11). Catalysed by tryptophan 2,3-dioxygenase: JVH1_28330.
2. L-Formylkynurenine => L-Kynurenine. Reaction R01959.
3. L-Kynurenine => 3-Hydroxy-L-kynurenine. Reaction R01960.
4. 3-Hydroxy-L-kynurenine => 3-Hydroxyanthranilate. 3-Hydroxy-L-kynurenine + H2O <=> 3-Hydroxyanthranilate + L-Alanine (R02668, EC 3.7.1.3). Catalysed by kynureninase: JVH1_28335.
5. 3-Hydroxyanthranilate => 2-Amino-3-carboxymuconate semialdehyde. Reaction R02665.
6. 2-Amino-3-carboxymuconate semialdehyde => Quinolinate. Quinolinate + H2O <=> 2-Amino-3-carboxymuconate semialdehyde (R04293). Non-enzymatic.
7. Quinolinate => Nicotinate D-ribonucleotide. Reaction R03348 (nadC), as in step 3 of reaction sequence 7.
8. Nicotinate D-ribonucleotide => Deamino-NAD+. Reaction R03005 (nadD), as in step 4 of reaction sequence 7.
9. Deamino-NAD+ => NAD+. Reaction R00189 (nadE), as in step 5 of reaction sequence 7.

Reaction sequence 19 (genes listed for only part of it)
1. Sulfur-carrier protein => Adenylyl-[sulfur-carrier protein]. Reaction R07459.
2. Adenylyl-[sulfur-carrier protein] => Thiocarboxy-[sulfur-carrier protein]. Reaction R07461.
3. New starting compound: Glycine => Iminoglycine. Glycine + Oxygen <=> Iminoglycine + Hydrogen peroxide (R07463, EC 1.4.3.19). Catalysed by glycine oxidase: thiO (JVH1_26335).
4. 1-Deoxy-D-xylulose 5-phosphate + Iminoglycine + Thiocarboxy-[sulfur-carrier protein] => 2-[(2R,5Z)-2-Carboxy-4-methylthiazol-5(2H)-ylidene]ethyl phosphate. Reaction R10247.
5. 2-[(2R,5Z)-2-Carboxy-4-methylthiazol-5(2H)-ylidene]ethyl phosphate => 2-(2-Carboxy-4-methylthiazol-5-yl)ethyl phosphate. Reaction R09977.
6. New starting compound: Aminoimidazole ribotide => 4-Amino-2-methyl-5-(phosphooxymethyl)pyrimidine. Aminoimidazole ribotide + S-Adenosyl-L-methionine <=> 4-Amino-2-methyl-5-(phosphooxymethyl)pyrimidine + 5'-Deoxyadenosine + L-Methionine + Formate + CO (R03472, EC 4.1.99.17). Catalysed by phosphomethylpyrimidine synthase: thiC (JVH1_26375).
7. 4-Amino-2-methyl-5-(phosphooxymethyl)pyrimidine => 4-Amino-5-hydroxymethyl-2-methylpyrimidine diphosphate. ATP + 4-Amino-2-methyl-5-(phosphooxymethyl)pyrimidine <=> ADP + 4-Amino-5-hydroxymethyl-2-methylpyrimidine diphosphate (R04509, EC 2.7.4.7). Catalysed by hydroxymethylpyrimidine/phosphomethylpyrimidine kinase: thiD (JVH1_26370).
8. 4-Amino-5-hydroxymethyl-2-methylpyrimidine diphosphate + 2-(2-Carboxy-4-methylthiazol-5-yl)ethyl phosphate => Thiamin monophosphate. 4-Amino-5-hydroxymethyl-2-methylpyrimidine diphosphate + 2-(2-Carboxy-4-methylthiazol-5-yl)ethyl phosphate <=> Thiamin monophosphate + Diphosphate + CO2 (R10712, EC 2.5.1.3). Catalysed by thiamine-phosphate pyrophosphorylase: thiE (JVH1_26330).
9. Thiamin monophosphate => Thiamin diphosphate. ATP + Thiamin monophosphate <=> ADP + Thiamin diphosphate (R00617, EC 2.7.4.16). Catalysed by thiamine-monophosphate kinase: JVH1_03745.

Reaction sequence 20 (genes listed for only part of it)
1. GTP => (8S)-3',8-Cyclo-7,8-dihydroguanosine 5'-triphosphate. GTP + S-Adenosyl-L-methionine + Reduced acceptor <=> (8S)-3',8-Cyclo-7,8-dihydroguanosine 5'-triphosphate + 5'-Deoxyadenosine + L-Methionine + Acceptor (R09394, EC 4.1.99.22). Catalysed by GTP 3',8-cyclase: moaA (JVH1_04145).
2. (8S)-3',8-Cyclo-7,8-dihydroguanosine 5'-triphosphate => Precursor Z. (8S)-3',8-Cyclo-7,8-dihydroguanosine 5'-triphosphate + H2O <=> Precursor Z + Diphosphate (R11372, EC 4.6.1.17). Catalysed by cyclic pyranopterin monophosphate synthase: moaCB (JVH1_04155).
3. Precursor Z => Molybdopterin. Precursor Z + 2 Thiocarboxy-[sulfur-carrier protein] <=> Molybdopterin + 2 Sulfur-carrier protein (R09395, EC 2.8.1.12). Catalysed by molybdopterin synthase catalytic subunit: JVH1_04160.
4. Molybdopterin => Adenylated molybdopterin. Reaction R09726.
5. Adenylated molybdopterin => Molybdoenzyme molybdenum cofactor. Reaction R09735.

Reaction sequence 21 (genes listed for only part of it)
1. Tetrahydrofolate => 5,10-Methylenetetrahydrofolate. 5,10-Methylenetetrahydrofolate + Glycine + H2O <=> Tetrahydrofolate + L-Serine (R00945, EC 2.1.2.1). Catalysed by glycine hydroxymethyltransferase: glyA (JVH1_07055), glyA (JVH1_22330), glyA (JVH1_28235).
2. 5,10-Methylenetetrahydrofolate <=> 5,10-Methenyltetrahydrofolate. Reaction R01220 or R01218.
3. 5,10-Methenyltetrahydrofolate <=> 10-Formyltetrahydrofolate. 5,10-Methenyltetrahydrofolate + H2O <=> 10-Formyltetrahydrofolate + H+ (R01655, EC 3.5.4.9). Catalysed by methenyltetrahydrofolate cyclohydrolase: JVH1_28255.
4. 10-Formyltetrahydrofolate => Tetrahydrofolate. Reaction R00943.

Further reactions
- Cobalt-sirohydrochlorin => Cobalt-factor III. Cobalt-sirohydrochlorin + S-Adenosyl-L-methionine <=> Cobalt-factor III + S-Adenosyl-L-homocysteine (R05808, EC 2.1.1.151). Catalysed by precorrin-2 C20-methyltransferase / precorrin-3B C17-methyltransferase: JVH1_36605.
- Cobalt-precorrin 4 => Cobalt-precorrin 5A. Cobalt-precorrin 4 + S-Adenosyl-L-methionine <=> Cobalt-precorrin 5A + S-Adenosyl-L-homocysteine (R05810, EC 2.1.1.271). Catalysed by precorrin-4/cobalt-precorrin-4 C11-methyltransferase: cobM.
- Cobalt-precorrin 6 => Cobalt-dihydro-precorrin 6. Cobalt-precorrin 6 + NADH + H+ <=> Cobalt-dihydro-precorrin 6 + NAD+ (R05812, EC 1.3.1.106). Catalysed by precorrin-6A/cobalt-precorrin-6A reductase: JVH1_33600.
- Cobalt-dihydro-precorrin 6 => Cobalt-precorrin 7. Cobalt-dihydro-precorrin 6 + S-Adenosyl-L-methionine <=> Cobalt-precorrin 7 + S-Adenosyl-L-homocysteine + CO2 (R07774, EC 2.1.1.196). Catalysed by precorrin-6B C5,15-methyltransferase / cobalt-precorrin-6B C5,C15-methyltransferase: JVH1_33590.
- Cobalt-precorrin 7 => Cobalt-precorrin 8. Cobalt-precorrin 7 + S-Adenosyl-L-methionine <=> Cobalt-precorrin 8 + S-Adenosyl-L-homocysteine (R07775, EC 2.1.1.289). Catalysed by precorrin-6B C5,15-methyltransferase / cobalt-precorrin-6B C5,C15-methyltransferase: JVH1_33590.
- Cobalt-precorrin 8 <=> Cobyrinate (R05814, EC 5.4.99.60). Catalysed by precorrin-8X/cobalt-precorrin-8 methylmutase: JVH1_36610.
- Cobyrinate => Cob(II)yrinate a,c diamide. Cobyrinate + 2 L-Glutamine + 2 ATP + 2 H2O <=> Cob(II)yrinate a,c diamide + 2 L-Glutamate + 2 ADP + 2 Orthophosphate (R05815, EC 6.3.5.11). Catalysed by cobyrinic acid a,c-diamide synthase: JVH1_03295.
- 3-Ketoglutaryl-[acp] methyl ester => 3-Hydroxyglutaryl-[acp] methyl ester. 3-Ketoglutaryl-[acp] methyl ester + NADPH + H+ <=> 3-Hydroxyglutaryl-[acp] methyl ester + NADP+ (R10116, EC 1.1.1.100). Catalysed by 3-oxoacyl-[acyl-carrier protein] reductase: JVH1_37605, JVH1_39300.
- 3-Ketopimeloyl-[acp] methyl ester => 3-Hydroxypimeloyl-[acp] methyl ester. 3-Ketopimeloyl-[acp] methyl ester + NADPH + H+ <=> 3-Hydroxypimeloyl-[acp] methyl ester + NADP+ (R10120, EC 1.1.1.100). Catalysed by 3-oxoacyl-[acyl-carrier protein] reductase: JVH1_37605, JVH1_39300.
- 4-Hydroxy-3-polyprenylbenzoate => 2-Polyprenylphenol. 2-Polyprenylphenol + CO2 <=> 4-Hydroxy-3-polyprenylbenzoate (R04985, EC 4.1.1.98). Catalysed by flavin prenyltransferase: JVH1_39470.
- 2-Polyprenyl-6-hydroxyphenol => 2-Polyprenyl-6-methoxyphenol. 2-Polyprenyl-6-hydroxyphenol + S-Adenosyl-L-methionine <=> 2-Polyprenyl-6-methoxyphenol + S-Adenosyl-L-homocysteine (R08769, EC 2.1.1.222). Catalysed by 2-polyprenyl-6-hydroxyphenyl methylase / 3-demethylubiquinone-9 3-methyltransferase: ubiG (JVH1_10825).
- 2-Methoxy-6-all-trans-polyprenyl-1,4-benzoquinol => 5-Methoxy-2-methyl-3-(all-trans-polyprenyl)benzene-1,4-diol. S-Adenosyl-L-methionine + 2-Methoxy-6-all-trans-polyprenyl-1,4-benzoquinol <=> S-Adenosyl-L-homocysteine + 5-Methoxy-2-methyl-3-(all-trans-polyprenyl)benzene-1,4-diol (R09737, EC 2.1.1.201). Catalysed by demethylmenaquinone methyltransferase / 2-methoxy-6-polyprenyl-1,4-benzoquinol methylase: JVH1_27320.
- 3-Demethylubiquinol => Ubiquinol. S-Adenosyl-L-methionine + 3-Demethylubiquinol <=> S-Adenosyl-L-homocysteine + Ubiquinol (R12657, EC 2.1.1.64). Catalysed by 2-polyprenyl-6-hydroxyphenyl methylase / 3-demethylubiquinone-9 3-methyltransferase: ubiG.
- D-Fructose 6-phosphate => D-Mannose 6-phosphate. D-Mannose 6-phosphate <=> D-Fructose 6-phosphate (R00772, EC 5.3.1.8). Catalysed by mannose-6-phosphate isomerase: manA (JVH1_04715).
- D-Glucose 1-phosphate => UDP-glucose. UTP + D-Glucose 1-phosphate <=> Diphosphate + UDP-glucose (R00289, EC 2.7.7.9). Catalysed by UTP--glucose-1-phosphate uridylyltransferase: JVH1_08160.
- UDP-glucose => UDP-glucuronate. UDP-glucose + H2O + 2 NAD+ <=> UDP-glucuronate + 2 NADH + 2 H+ (R00286, EC 1.1.1.22). Catalysed by UDPglucose 6-dehydrogenase: JVH1_09120.
- 2-Oxo-3-hydroxy-4-phosphobutanoate <=> O-Phospho-4-hydroxy-L-threonine. O-Phospho-4-hydroxy-L-threonine + 2-Oxoglutarate <=> 2-Oxo-3-hydroxy-4-phosphobutanoate + L-Glutamate (R05085, EC 2.6.1.52). Catalysed by phosphoserine aminotransferase: serC (JVH1_11355).
- Pyridoxine phosphate => Pyridoxal phosphate. Pyridoxine phosphate + Oxygen <=> Hydrogen peroxide + Pyridoxal phosphate (R00278, EC 1.4.3.5). Catalysed by pyridoxamine 5'-phosphate oxidase: JVH1_07885, pdxH (JVH1_11345).
- (2S)-2-Phospholactate => (2S)-Lactyl-2-diphospho-5'-guanosine. (2S)-2-Phospholactate + GTP <=> (2S)-Lactyl-2-diphospho-5'-guanosine + Diphosphate (R09397, EC 2.7.7.68). Catalysed by 2-phospho-L-lactate/phosphoenolpyruvate guanylyltransferase: cofC (JVH1_02560), cofC (JVH1_03775).
- (2S)-Lactyl-2-diphospho-5'-guanosine + 7,8-Didemethyl-8-hydroxy-5-deazariboflavin => Coenzyme F420-0. 7,8-Didemethyl-8-hydroxy-5-deazariboflavin + (2S)-Lactyl-2-diphospho-5'-guanosine <=> Coenzyme F420-0 + GMP (R09398, EC 2.7.8.28). Catalysed by LPPG:FO 2-phospho-L-lactate transferase: cofD (JVH1_04745).
- (2R)-O-Phospho-3-sulfolactate => (2R)-3-Sulfolactate. (2R)-O-Phospho-3-sulfolactate + H2O <=> (2R)-3-Sulfolactate + Orthophosphate (R05789, EC 3.1.3.71). Catalysed by 2-phosphosulfolactate phosphatase: JVH1_03085.
- 3-Aminopropanal => beta-Alanine. 3-Aminopropanal + NAD+ + H2O <=> beta-Alanine + NADH + H+ (R00904, EC 1.2.1.3). Catalysed by aldehyde dehydrogenase (NAD+): JVH1_10395.
- 8-Amino-7-(carboxyamino)nonanoate => Dethiobiotin. 8-Amino-7-(carboxyamino)nonanoate + ATP <=> Dethiobiotin + ADP + Orthophosphate (R12934, EC 6.3.3.3). Catalysed by dethiobiotin synthetase: bioD.
- D-Ribose 5-phosphate + D-Glyceraldehyde 3-phosphate + L-Glutamine => Pyridoxal phosphate. D-Ribose 5-phosphate + D-Glyceraldehyde 3-phosphate + L-Glutamine <=> Pyridoxal phosphate + L-Glutamate + 3 H2O + Orthophosphate (R10089, EC 4.3.3.6). Catalysed by pyridoxal 5'-phosphate synthase pdxS subunit: pdxS (JVH1_01555), pdxS (JVH1_18695); pyridoxal 5'-phosphate synthase pdxT subunit: pdxT (JVH1_01535).
- Chorismate => 4-Amino-4-deoxychorismate. Chorismate + L-Glutamine <=> 4-Amino-4-deoxychorismate + L-Glutamate (R01716, EC 2.6.1.85). Catalysed by para-aminobenzoate synthetase component II: JVH1_18140; para-aminobenzoate synthetase: pabB (JVH1_02825), pabB (JVH1_05800).
- 4-Amino-4-deoxychorismate => 4-Aminobenzoate. 4-Amino-4-deoxychorismate <=> 4-Aminobenzoate + Pyruvate (R05553, EC 4.1.3.38). Catalysed by 4-amino-4-deoxychorismate lyase: JVH1_28205.
- Phylloquinone => Phylloquinol. Phylloquinone + NADH + H+ <=> Phylloquinol + NAD+ (R03816, EC 1.6.5.2). Catalysed by NAD(P)H dehydrogenase (quinone): JVH1_04545; NAD(P)H dehydrogenase (quinone): JVH1_37915.
- Heme => Heme O. Heme + H2O + trans,trans-Farnesyl diphosphate <=> Heme O + Diphosphate (R07411, EC 2.5.1.141). Catalysed by heme o synthase: JVH1_00550.
- Heme O => Heme A. Heme O + H2O + 2 Acceptor <=> Heme A + 2 Reduced acceptor (R07412, EC 1.17.99.9). Catalysed by heme a synthase: JVH1_00535.
- GTP => 7,8-Dihydroneopterin 3'-triphosphate. GTP + H2O <=> 7,8-Dihydroneopterin 3'-triphosphate + Formate (R00424, EC 3.5.4.16). Catalysed by GTP cyclohydrolase IA: folE.
- 4-Methyl-5-(2-phosphooxyethyl)thiazole + 4-Amino-5-hydroxymethyl-2-methylpyrimidine diphosphate => Thiamin monophosphate. 4-Amino-5-hydroxymethyl-2-methylpyrimidine diphosphate + 4-Methyl-5-(2-phosphooxyethyl)thiazole <=> Diphosphate + Thiamin monophosphate (R03223, EC 2.5.1.3). Catalysed by thiamine-phosphate pyrophosphorylase: thiE.
- Menaquinone => Menaquinol. Menaquinone + H+ + NADH <=> Menaquinol + NAD+ (R02964, EC 1.6.5.2). Catalysed by NAD(P)H dehydrogenase (quinone): JVH1_04545; NAD(P)H dehydrogenase (quinone): JVH1_37915.
- NAD+ => NADP+. ATP + NAD+ <=> ADP + NADP+ (R00104, EC 2.7.1.23). Catalysed by NAD+ kinase: JVH1_33060.
- Dihydrofolate <=> Folate. Dihydrofolate + NAD+ <=> Folate + NADH + H+ (R02235, EC 1.5.1.3). Catalysed by dihydrofolate reductase: JVH1_26040.
- Folate => Tetrahydrofolate. Tetrahydrofolate + 2 NAD+ <=> Folate + 2 NADH + 2 H+ (R00937, EC 1.5.1.3). Catalysed by dihydrofolate reductase: JVH1_26040.
- Tetrahydrofolate <=> THF-L-glutamate. ATP + Tetrahydrofolate + L-Glutamate <=> ADP + Orthophosphate + THF-L-glutamate (R00942, EC 6.3.2.17). Catalysed by dihydrofolate synthase / folylpolyglutamate synthase: JVH1_30765.
- Folate => Tetrahydrofolate. Tetrahydrofolate + 2 NADP+ <=> Folate + 2 NADPH + 2 H+ (R00940, EC 1.5.1.3). Catalysed by dihydrofolate reductase: JVH1_26040.
- Dihydrofolate <=> Folate. Dihydrofolate + NADP+ <=> Folate + NADPH + H+ (R02236, EC 1.5.1.3). Catalysed by dihydrofolate reductase: JVH1_26040.
- Thiamine => 5-(2-Hydroxyethyl)-4-methylthiazole + 4-Amino-5-hydroxymethyl-2-methylpyrimidine. Thiamine + H2O <=> 4-Amino-5-hydroxymethyl-2-methylpyrimidine + 5-(2-Hydroxyethyl)-4-methylthiazole + H+ (R02133, EC 3.5.99.2). Catalysed by thiaminase (transcriptional activator TenA): JVH1_29345.
- 4-Amino-5-hydroxymethyl-2-methylpyrimidine => 4-Amino-2-methyl-5-(phosphooxymethyl)pyrimidine. ATP + 4-Amino-5-hydroxymethyl-2-methylpyrimidine <=> ADP + 4-Amino-2-methyl-5-(phosphooxymethyl)pyrimidine (R03471, EC 2.7.1.49). Catalysed by hydroxymethylpyrimidine/phosphomethylpyrimidine kinase: thiD.
- Enzyme N6-(dihydrolipoyl)lysine <=> Enzyme N6-(lipoyl)lysine. Enzyme N6-(dihydrolipoyl)lysine + NAD+ <=> Enzyme N6-(lipoyl)lysine + NADH + H+ (R07618, EC 1.8.1.4). Catalysed by dihydrolipoyl dehydrogenase: lpdA (JVH1_20375), lpdA (JVH1_20730), lpdA (JVH1_22355), lpdA (JVH1_26575).
- L-Methionine => S-Adenosyl-L-methionine. Orthophosphate + Diphosphate + S-Adenosyl-L-methionine <=> ATP + L-Methionine + H2O (R00177, EC 2.5.1.6). Catalysed by S-adenosylmethionine synthetase: metK (JVH1_00695).
- Nicotinamide => Nicotinate. Nicotinamide + H2O <=> Nicotinate + Ammonia (R01268, EC 3.5.1.19). Catalysed by nicotinamidase/pyrazinamidase: JVH1_30140.
- Nicotinate => Nicotinate D-ribonucleotide. Nicotinate D-ribonucleotide + Diphosphate + ADP + Orthophosphate <=> Nicotinate + 5-Phospho-alpha-D-ribose 1-diphosphate + ATP + H2O + H+ (R01724, EC 6.3.4.21). Catalysed by nicotinate phosphoribosyltransferase: JVH1_30145.
- Cob(I)alamin => Cobamide coenzyme. ATP + Cob(I)alamin <=> Triphosphate + Cobamide coenzyme (R01492, EC 2.5.1.17). Catalysed by cob(I)alamin adenosyltransferase: JVH1_30005; cob(I)alamin adenosyltransferase: cobO.
- 3-(4-Hydroxyphenyl)pyruvate => Homogentisate. 3-(4-Hydroxyphenyl)pyruvate + Oxygen <=> Homogentisate + CO2 (R02521, EC 1.13.11.27). Catalysed by 4-hydroxyphenylpyruvate dioxygenase: hppD (JVH1_21495).
- Reduced FMN => Dimethylbenzimidazole. Reduced FMN + Oxygen <=> Dimethylbenzimidazole + D-Erythrose 4-phosphate + H2O (R09083, EC 1.13.11.79). Catalysed by 5,6-dimethylbenzimidazole synthase: bluB (JVH1_04170).
- 7,8-Dihydrobiopterin => Tetrahydrobiopterin. Tetrahydrobiopterin + NADP+ <=> 7,8-Dihydrobiopterin + NADPH + H+ (R11765, EC 1.5.1.3). Catalysed by dihydrofolate reductase: JVH1_26040.
- THF-polyglutamate <=> THF-polyglutamate. ATP + THF-polyglutamate(n) + L-Glutamate <=> ADP + Orthophosphate + THF-polyglutamate(n+1) (R04241, EC 6.3.2.17). Catalysed by dihydrofolate synthase / folylpolyglutamate synthase: JVH1_30765.

This pathway is Biosynthesis of cofactors - Rhodococcus sp. JVH1.
KEGG pathway rhoj01240

Modules complete in this genome
- Tetrahydrofolate biosynthesis, GTP => THF (M00126)
- Adenine ribonucleotide biosynthesis, IMP => ADP,ATP (M00049)
- Pyrimidine ribonucleotide biosynthesis, UMP => UDP/UTP,CDP/CTP (M00052)
- NAD biosynthesis, aspartate => quinolinate => NAD (M00115)
- Glutathione biosynthesis, glutamate => glutathione (M00118)
- Pantothenate biosynthesis, valine/L-aspartate => pantothenate (M00119)
- Coenzyme A biosynthesis, pantothenate => CoA (M00120)
- Cobalamin biosynthesis, cobyrinate a,c-diamide => cobalamin (M00122)
- Biotin biosynthesis, pimeloyl-ACP/CoA => biotin (M00123)
- Siroheme biosynthesis, glutamyl-tRNA => siroheme (M00846)
- Lipoic acid biosynthesis, plants and bacteria, octanoyl-ACP => dihydrolipoyl-E2/H (M00881)
- Heme biosynthesis, bacteria, glutamyl-tRNA => coproporphyrin III => heme (M00926)
- Cobalamin biosynthesis, aerobic, uroporphyrinogen III => precorrin 2 => cobyrinate a,c-diamide (M00925)
- Pyridoxal phosphate biosynthesis, R5P + glyceraldehyde-3P + glutamine => pyridoxal-P (M00916)
